Lactobacillus senioris DSM 24302 = JCM 17472 (Tjmoutinho/Lactobacillus): Porphyrin and chlorophyll metabolism
Organism: Lentilactobacillus senioris DSM 24302 = JCM 17472
28 reactions and 4 genes.
The model file names no subsystems; reactions are grouped by the subsystem or pathway that their identifiers have in BiGG, VMH, KEGG or MetaCyc, so a group may be only a fragment of its pathway.

1. precorrin-8X methylmutase, EC 5.4.1.2, 5.4.99.60
   2 H+ + Cobalt-precorrin 8 <=> Cobyrinate  (cytosol)
   Genes: 1423802_._4_._peg_._993

2. cobyrinate:L-glutamine amido-ligase (ADP-forming), EC 6.3.5.11
   2 H2O + 2 ATP + 2 L-Glutamine + Cobyrinate <=> 2 ADP + 2 Phosphate + 2 L-Glutamate + 2 H+ + Cob(II)yrinate diamide  (cytosol)
   Genes: 1423802_._4_._peg_._706

3. L-Glutamate:tRNA(Glu) ligase (AMP-forming), EC 6.1.1.17, 6.1.1.24
   ATP + L-Glutamate + tRNA-Glu => PPi + AMP + H+ + L-Glutamyl-tRNA-Glu  (cytosol)
   Genes: 1423802_._4_._peg_._121

4. adenosylcobyric acid synthase (glutamine-hydrolysing), EC 6.3.5.10
   4 ADP + 4 Phosphate + 4 L-Glutamate + 4 H+ + Adenosylcobyric acid => 4 H2O + 4 ATP + 4 L-Glutamine + Adenosyl cobyrinate diamide  (cytosol)

5. ATP:cob(I)yrinic acid-a,c-diamide Cobeta-adenosyltransferase, EC 2.5.1.17
   Triphosphate + Adenosyl cobyrinate diamide => ATP + H+ + Cob(I)yrinate diamide  (cytosol)

6. Precorrin 8X 11,12-methylmutase, EC 5.4.1.2, 5.4.99.61
   3 H+ + Precorrin 8 <=> Hydrogenobyrinate  (cytosol)
   Genes: 1423802_._4_._peg_._993

7. protoheme ferro-lyase (protoporphyrin-forming), EC 4.99.1.1
   Heme + 2 H+ => Protoporphyrin + Fe2+  (cytosol)

8. Protoporphyrinogen-IX:oxygen oxidoreductase, EC 1.3.3.4
   6 H2O + 2 Protoporphyrin => 3 O2 + 2 ProtoporphyrinogenIX  (cytosol)

9. Coproporphyrinogen:oxygen oxidoreductase(decarboxylating), EC 1.3.3.3
   2 H2O + 2 CO2 + ProtoporphyrinogenIX => O2 + 2 H+ + CoproporphyrinogenIII  (cytosol)

10. Uroporphyrinogen-III carboxy-lyase, EC 4.1.1.37
   4 CO2 + CoproporphyrinogenIII => 4 H+ + UroporphyrinogenIII  (cytosol)

11. S-Adenosyl-L-methionine:uroporphyrin-III C-methyltransferase, EC 2.1.1.107
   2 S-Adenosyl-L-methionine + UroporphyrinogenIII => 2 S-Adenosyl-homocysteine + H+ + Precorrin 2  (cytosol)

12. precorrin-3B C17-methyltransferase, EC 2.1.1.131
   S-Adenosyl-homocysteine + Cobalt-precorrin 4 => S-Adenosyl-L-methionine + Cobalt-precorrin 3  (cytosol)

13. cobalt-precorrin-4 methyltransferase, EC 2.1.1.133
   S-Adenosyl-homocysteine + H+ + Cobalt-precorrin 5 => S-Adenosyl-L-methionine + Cobalt-precorrin 4  (cytosol)

14. S-Adenosyl-L-methionine:uroporphyrin-III C-methyltransferase, EC 1.3.1.76
   NAD + Precorrin 2 => NADH + 2 H+ + Sirohydrochlorin  (cytosol)

15. S-Adenosyl-L-methionine:uroporphyrin-III C-methyltransferase, EC 4.99.1.4
   Sirohydrochlorin + Fe2+ => 2 H+ + Siroheme  (cytosol)

16. Nicotinate-nucleotide:dimethylbenzimidazole phospho-D-ribosyltransferase, EC 2.4.2.21
   Nicotinate ribonucleotide + Dimethylbenzimidazole => H+ + Niacin + alpha-Ribazole 5'-phosphate  (cytosol)

17. alpha-ribazole 5-phosphate phosphatase, EC 3.1.3.73
   H2O + alpha-Ribazole 5'-phosphate => Phosphate + alpha-Ribazole  (cytosol)

18. Adenosylcobalamin 5'-phosphate synthase, EC 2.7.8.26
   alpha-Ribazole + Adenosylcobinamide-GDP => H+ + GMP + Calomide  (cytosol)

19. precorrin-6A reductase, EC 1.3.1.54
   NADP + Cobalt-precorrin 6B => NADPH + H+ + Cobalt-precorrin 6  (cytosol)

20. ATP:cobinamide Cobeta-adenosyltransferase, EC 2.5.1.17
   ATP + H+ + Cobinamide => Triphosphate + Adenosyl cobinamide  (cytosol)

21. Adenosyl cobinamide kinase, EC 2.7.1.156
   ATP + Adenosyl cobinamide <=> ADP + H+ + Adenosyl cobinamide phosphate  (cytosol)
   Genes: 1423802_._4_._peg_._1130

22. rxn04413, EC 2.7.1.156
   GTP + Adenosyl cobinamide <=> GDP + H+ + Adenosyl cobinamide phosphate  (cytosol)
   Genes: 1423802_._4_._peg_._1130

23. Adenosyl cobinamide phosphate guanyltransferase, EC 2.7.7.62
   GTP + Adenosyl cobinamide phosphate => PPi + H+ + Adenosylcobinamide-GDP  (cytosol)

24. adenosylcobyric acid:(R)-1-aminopropan-2-yl phosphate ligase, EC 6.3.1.10
   ADP + Phosphate + H+ + Adenosyl cobinamide phosphate => ATP + (R)-1-Aminopropan-2-yl phosphate + Adenosylcobyric acid  (cytosol)

25. L-threonine-O-3-phosphate carboxy-lyase, EC 4.1.1.81
   CO2 + (R)-1-Aminopropan-2-yl phosphate => H+ + L-Threonine phosphate  (cytosol)

26. ATP:L-threonine O-phosphotransferase, EC 2.7.1.-, 2.7.1.177
   ADP + H+ + L-Threonine phosphate => ATP + L-Threonine  (cytosol)

27. sirohydrochlorin cobalt-lyase, EC 4.99.1.3
   2 H+ + Cobalt-precorrin 2 => Co2+ + Sirohydrochlorin  (cytosol)

28. Fe(II):oxygen oxidoreductase, EC 1.16.3.1
   2 H2O + 4 fe3 => O2 + 4 H+ + 4 Fe2+  (cytosol)